A KEGG organism pathway
Organism: Streptococcus vestibularis (Prokaryotes > Bacteria > Bacilli > Streptococcus)
The steps and any description are KEGG's general ones. This genome's genes are matched to them by orthology.

## Reaction sequence 1
(1) Pyruvate => (S)-2-Acetolactate. (S)-2-Acetolactate + CO2 <=> 2 Pyruvate (R00226, EC 2.2.1.6). Catalysed by acetolactate synthase I/II/III large subunit: als (NCTC12167_00910), ilvB (NCTC12167_01821); acetolactate synthase I/III small subunit: ilvH (NCTC12167_01820).
(2) (S)-2-Acetolactate <=> 3-Hydroxy-3-methyl-2-oxobutanoic acid (R05071, EC 1.1.1.86). Catalysed by ketol-acid reductoisomerase: ilvC (NCTC12167_01819).
(3) 3-Hydroxy-3-methyl-2-oxobutanoic acid => (R)-2,3-Dihydroxy-3-methylbutanoate. (R)-2,3-Dihydroxy-3-methylbutanoate + NADP+ <=> 3-Hydroxy-3-methyl-2-oxobutanoic acid + NADPH + H+ (R04440, EC 1.1.1.86). Catalysed by ketol-acid reductoisomerase: ilvC.
  Alternative to steps 2-3: (S)-2-Acetolactate => (R)-2,3-Dihydroxy-3-methylbutanoate. (R)-2,3-Dihydroxy-3-methylbutanoate + NADP+ <=> (S)-2-Acetolactate + NADPH + H+ (R04439, EC 1.1.1.86). Catalysed by ketol-acid reductoisomerase: ilvC.
(4) (R)-2,3-Dihydroxy-3-methylbutanoate => 3-Methyl-2-oxobutanoic acid. (R)-2,3-Dihydroxy-3-methylbutanoate <=> 3-Methyl-2-oxobutanoic acid + H2O (R04441, EC 4.2.1.9). Catalysed by dihydroxy-acid dehydratase: ilvD_1 (NCTC12167_01545), ilvD_2 (NCTC12167_01822).
(5) 3-Methyl-2-oxobutanoic acid <=> L-Valine. L-Valine + 2-Oxoglutarate <=> 3-Methyl-2-oxobutanoic acid + L-Glutamate (R01214, EC 2.6.1.42). Catalysed by branched-chain amino acid aminotransferase: bcaT (NCTC12167_00622).
(6) New starting compound: 2-Oxobutanoate => (S)-2-Aceto-2-hydroxybutanoate. Pyruvate + 2-Oxobutanoate <=> (S)-2-Aceto-2-hydroxybutanoate + CO2 (R08648, EC 2.2.1.6). Catalysed by acetolactate synthase I/II/III large subunit: als, ilvB; acetolactate synthase I/III small subunit: ilvH.
(7) (S)-2-Aceto-2-hydroxybutanoate <=> (R)-3-Hydroxy-3-methyl-2-oxopentanoate (R05069, EC 1.1.1.86). Catalysed by ketol-acid reductoisomerase: ilvC.
(8) (R)-3-Hydroxy-3-methyl-2-oxopentanoate => (R)-2,3-Dihydroxy-3-methylpentanoate. (R)-2,3-Dihydroxy-3-methylpentanoate + NADP+ <=> (R)-3-Hydroxy-3-methyl-2-oxopentanoate + NADPH + H+ (R05068, EC 1.1.1.86). Catalysed by ketol-acid reductoisomerase: ilvC.
(9) (R)-2,3-Dihydroxy-3-methylpentanoate => (S)-3-Methyl-2-oxopentanoic acid. (R)-2,3-Dihydroxy-3-methylpentanoate <=> (S)-3-Methyl-2-oxopentanoic acid + H2O (R05070, EC 4.2.1.9). Catalysed by dihydroxy-acid dehydratase: ilvD_1, ilvD_2.
(10) (S)-3-Methyl-2-oxopentanoic acid <=> L-Isoleucine. L-Isoleucine + 2-Oxoglutarate <=> (S)-3-Methyl-2-oxopentanoic acid + L-Glutamate (R02199, EC 2.6.1.42). Catalysed by branched-chain amino acid aminotransferase: bcaT.

## Reaction sequence 2
(1) Oxaloacetate + Acetyl-CoA => Citrate. Citrate + CoA <=> Acetyl-CoA + H2O + Oxaloacetate (R00351, EC 2.3.3.5). Catalysed by 2-methylcitrate synthase: gltA (NCTC12167_01202).
(2) Citrate => Isocitrate. Citrate <=> cis-Aconitate + H2O (R01325, EC 4.2.1.3). Catalysed by aconitate hydratase A / 2-methylisocitrate dehydratase: acnA (NCTC12167_01203). Then: Isocitrate <=> cis-Aconitate + H2O (R01900, EC 4.2.1.3). Catalysed by aconitate hydratase A / 2-methylisocitrate dehydratase: acnA. Alternatively: Citrate <=> Isocitrate (R01324, EC 4.2.1.3). Catalysed by aconitate hydratase A / 2-methylisocitrate dehydratase: acnA.
(3) Isocitrate => 2-Oxoglutarate. Isocitrate + NADP+ <=> Oxalosuccinate + NADPH + H+ (R01899, EC 1.1.1.42). Catalysed by isocitrate dehydrogenase: tdh1 (NCTC12167_01201). Then: Oxalosuccinate <=> 2-Oxoglutarate + CO2 (R00268, EC 1.1.1.42). Catalysed by isocitrate dehydrogenase: tdh1. Alternatively: Isocitrate + NADP+ <=> 2-Oxoglutarate + CO2 + NADPH + H+ (R00267, EC 1.1.1.42). Catalysed by isocitrate dehydrogenase: tdh1.

## Reaction sequence 3
(1) L-Glutamate => N-Acetyl-L-glutamate. Acetyl-CoA + L-Glutamate <=> CoA + N-Acetyl-L-glutamate (R00259, EC 2.3.1.1). Catalysed by glutamate N-acetyltransferase / amino-acid N-acetyltransferase: argJ (NCTC12167_00506).
(2) N-Acetyl-L-glutamate => N-Acetyl-L-glutamate 5-phosphate. ATP + N-Acetyl-L-glutamate <=> ADP + N-Acetyl-L-glutamate 5-phosphate (R02649, EC 2.7.2.8). Catalysed by acetylglutamate kinase: argB (NCTC12167_00507).
(3) N-Acetyl-L-glutamate 5-phosphate => N-Acetyl-L-glutamate 5-semialdehyde. N-Acetyl-L-glutamate 5-semialdehyde + Orthophosphate + NADP+ <=> N-Acetyl-L-glutamate 5-phosphate + NADPH + H+ (R03443, EC 1.2.1.38). Catalysed by N-acetyl-gamma-glutamyl-phosphate reductase: argC (NCTC12167_00505).
(4) N-Acetyl-L-glutamate 5-semialdehyde => N-Acetylornithine. N-Acetylornithine + 2-Oxoglutarate <=> N-Acetyl-L-glutamate 5-semialdehyde + L-Glutamate (R02283, EC 2.6.1.11). Catalysed by acetylornithine/N-succinyldiaminopimelate aminotransferase: argD (NCTC12167_00508).
(5) N-Acetylornithine => L-Ornithine. N-Acetylornithine + L-Glutamate <=> L-Ornithine + N-Acetyl-L-glutamate (R02282, EC 2.3.1.35). Catalysed by glutamate N-acetyltransferase / amino-acid N-acetyltransferase: argJ.

## Reaction sequence 4
(1) 3-Methyl-2-oxobutanoic acid + Acetyl-CoA => alpha-Isopropylmalate. alpha-Isopropylmalate + CoA <=> Acetyl-CoA + 3-Methyl-2-oxobutanoic acid + H2O (R01213, EC 2.3.3.13). Catalysed by 2-isopropylmalate synthase: leuA (NCTC12167_01125).
(2) alpha-Isopropylmalate => (2R,3S)-3-Isopropylmalate. alpha-Isopropylmalate <=> 2-Isopropylmaleate + H2O (R03968, EC 4.2.1.33). Catalysed by 3-isopropylmalate/(R)-2-methylmalate dehydratase large subunit: leuC (NCTC12167_01123); 3-isopropylmalate/(R)-2-methylmalate dehydratase small subunit: leuD (NCTC12167_01122). Then: (2R,3S)-3-Isopropylmalate <=> 2-Isopropylmaleate + H2O (R04001, EC 4.2.1.33). Catalysed by 3-isopropylmalate/(R)-2-methylmalate dehydratase large subunit: leuC; 3-isopropylmalate/(R)-2-methylmalate dehydratase small subunit: leuD.
(3) (2R,3S)-3-Isopropylmalate => 4-Methyl-2-oxopentanoate. (2R,3S)-3-Isopropylmalate + NAD+ <=> (2S)-2-Isopropyl-3-oxosuccinate + NADH + H+ (R04426, EC 1.1.1.85). Catalysed by 3-isopropylmalate dehydrogenase: leuB (NCTC12167_01124). Then: 4-Methyl-2-oxopentanoate + CO2 <=> (2S)-2-Isopropyl-3-oxosuccinate (R01652). Non-enzymatic.

## Reaction sequence 5 (genes listed for only part of it)
(1) Pyruvate => (R)-2-Methylmalate. Reaction R07399. No gene is listed for this step.
(2) (R)-2-Methylmalate => 2-Methylmaleate. (R)-2-Methylmalate <=> 2-Methylmaleate + H2O (R03896, EC 4.2.1.35). Catalysed by 3-isopropylmalate/(R)-2-methylmalate dehydratase large subunit: leuC; 3-isopropylmalate/(R)-2-methylmalate dehydratase small subunit: leuD.
(3) 2-Methylmaleate => D-erythro-3-Methylmalate. 2-Methylmaleate + H2O <=> D-erythro-3-Methylmalate (R03898, EC 4.2.1.35). Catalysed by 3-isopropylmalate/(R)-2-methylmalate dehydratase large subunit: leuC; 3-isopropylmalate/(R)-2-methylmalate dehydratase small subunit: leuD.
(4) D-erythro-3-Methylmalate => 2-Oxobutanoate. 2-Oxobutanoate + CO2 + NADH + H+ <=> D-erythro-3-Methylmalate + NAD+ (R00994, EC 1.1.1.85). Catalysed by 3-isopropylmalate dehydrogenase: leuB.

## Further reactions
  L-Aspartate => 4-Phospho-L-aspartate. ATP + L-Aspartate <=> ADP + 4-Phospho-L-aspartate (R00480, EC 2.7.2.4). Catalysed by aspartate kinase: lysC (NCTC12167_00414).
  4-Phospho-L-aspartate => L-Aspartate 4-semialdehyde. L-Aspartate 4-semialdehyde + Orthophosphate + NADP+ <=> 4-Phospho-L-aspartate + NADPH + H+ (R02291, EC 1.2.1.11). Catalysed by aspartate-semialdehyde dehydrogenase: asd (NCTC12167_01234).
  2-Oxoglutarate <=> L-Glutamate. L-Alanine + 2-Oxoglutarate <=> Pyruvate + L-Glutamate (R00258, EC 2.6.1.2). Catalysed by alanine-synthesizing transaminase: alaA (NCTC12167_01586).
  2-Oxoglutarate => Succinyl-CoA. 2-Oxoglutarate + CoA + NAD+ <=> Succinyl-CoA + CO2 + NADH + H+ (R08549, EC 1.2.1.105). Catalysed by dihydrolipoyl dehydrogenase: lpd (NCTC12167_00997).
  2-Oxoadipate => Glutaryl-CoA. 2-Oxoadipate + CoA + NAD+ <=> Glutaryl-CoA + CO2 + NADH + H+ (R01933, EC 1.2.1.-). Catalysed by dihydrolipoyl dehydrogenase: lpd.
  Pyruvate => Acetyl-CoA. Pyruvate + CoA + NAD+ <=> Acetyl-CoA + CO2 + NADH + H+ (R00209, EC 1.2.1.104). Catalysed by pyruvate dehydrogenase E1 component subunit alpha: pdhA (NCTC12167_01000); pyruvate dehydrogenase E1 component subunit beta: acoB (NCTC12167_00999); dihydrolipoyl dehydrogenase: lpd; pyruvate dehydrogenase E2 component (dihydrolipoyllysine-residue acetyltransferase): acoC (NCTC12167_00998).
  (S)-2-Acetolactate => (R)-Acetoin. (S)-2-Acetolactate <=> (R)-Acetoin + CO2 (R02948, EC 4.1.1.5). Catalysed by acetolactate decarboxylase: alsD (NCTC12167_00911).
  3-Methyl-2-oxobutanoic acid => 2-Methylpropanoyl-CoA. 3-Methyl-2-oxobutanoic acid + CoA + NAD+ <=> 2-Methylpropanoyl-CoA + CO2 + NADH + H+ (R01210, EC 1.2.1.25). Catalysed by dihydrolipoyl dehydrogenase: lpd.
  2-Oxobutanoate <=> (S)-2-Aminobutanoate. (S)-2-Aminobutanoate + 2-Oxoglutarate <=> 2-Oxobutanoate + L-Glutamate (R10991, EC 2.6.1.42). Catalysed by branched-chain amino acid aminotransferase: bcaT.
  (S)-3-Methyl-2-oxopentanoic acid => (S)-2-Methylbutanoyl-CoA. (S)-3-Methyl-2-oxopentanoic acid + CoA + NAD+ <=> (S)-2-Methylbutanoyl-CoA + CO2 + NADH + H+ (R03171, EC 1.2.1.25). Catalysed by dihydrolipoyl dehydrogenase: lpd.
  alpha-Isopropylmalate => (2R,3S)-3-Isopropylmalate. (2R,3S)-3-Isopropylmalate <=> alpha-Isopropylmalate (R10170, EC 4.2.1.33). Catalysed by 3-isopropylmalate/(R)-2-methylmalate dehydratase large subunit: leuC; 3-isopropylmalate/(R)-2-methylmalate dehydratase small subunit: leuD.
  (2R,3S)-3-Isopropylmalate => 4-Methyl-2-oxopentanoate. (2R,3S)-3-Isopropylmalate + NAD+ <=> 4-Methyl-2-oxopentanoate + CO2 + NADH + H+ (R10052, EC 1.1.1.85). Catalysed by 3-isopropylmalate dehydrogenase: leuB.
  4-Methyl-2-oxopentanoate <=> L-Leucine. L-Leucine + 2-Oxoglutarate <=> 4-Methyl-2-oxopentanoate + L-Glutamate (R01090, EC 2.6.1.42). Catalysed by branched-chain amino acid aminotransferase: bcaT.
  4-Methyl-2-oxopentanoate => 3-Methylbutanoyl-CoA. 4-Methyl-2-oxopentanoate + CoA + NAD+ <=> 3-Methylbutanoyl-CoA + CO2 + NADH + H+ (R01651, EC 1.2.1.25). Catalysed by dihydrolipoyl dehydrogenase: lpd.
  2-(2'-Methylthio)ethylmalic acid <=> 3-(2'-Methylthio)ethylmalic acid (R08620, EC 4.2.1.170). Catalysed by 3-isopropylmalate/(R)-2-methylmalate dehydratase large subunit: leuC.
  Links 2-Oxo-5-methylthiopentanoic acid and Homomethionine. 2-Oxo-5-methylthiopentanoic acid + L-Amino acid <=> Homomethionine + 2-Oxo acid (R08622, EC 2.6.1.-). Catalysed by branched-chain amino acid aminotransferase: bcaT.
  2-(3'-Methylthio)propylmalic acid <=> 3-(3'-Methylthio)propylmalic acid (R08624, EC 4.2.1.170). Catalysed by 3-isopropylmalate/(R)-2-methylmalate dehydratase large subunit: leuC.
  Links 2-Oxo-6-methylthiohexanoic acid and Dihomomethionine. 2-Oxo-6-methylthiohexanoic acid + L-Amino acid <=> Dihomomethionine + 2-Oxo acid (R08626, EC 2.6.1.-). Catalysed by branched-chain amino acid aminotransferase: bcaT.
  2-(4'-Methylthio)butylmalic acid <=> 3-(4'-Methylthio)butylmalic acid (R08628, EC 4.2.1.170). Catalysed by 3-isopropylmalate/(R)-2-methylmalate dehydratase large subunit: leuC.
  2-(5'-Methylthio)pentylmalic acid <=> 3-(5'-Methylthio)pentylmalic acid (R08634, EC 4.2.1.170). Catalysed by 3-isopropylmalate/(R)-2-methylmalate dehydratase large subunit: leuC.
  2-(6'-Methylthio)hexylmalic acid <=> 3-(6'-Methylthio)hexylmalic acid (R08641, EC 4.2.1.170). Catalysed by 3-isopropylmalate/(R)-2-methylmalate dehydratase large subunit: leuC.
  2-(7'-Methylthio)heptylmalic acid <=> 3-(7'-Methylthio)heptylmalic acid (R08645, EC 4.2.1.170). Catalysed by 3-isopropylmalate/(R)-2-methylmalate dehydratase large subunit: leuC.

The pathway described above: 2-Oxocarboxylic acid metabolism - Streptococcus vestibularis
KEGG pathway svb01210
Class: Pathway map

## Modules complete in this genome
  Valine/isoleucine biosynthesis, pyruvate => valine / 2-oxobutanoate => isoleucine (M00019)
  Ornithine biosynthesis, glutamate => ornithine (M00028)
  Citrate cycle, first carbon oxidation, oxaloacetate => 2-oxoglutarate (M00010)
  Leucine biosynthesis, 2-oxoisovalerate => 2-oxoisocaproate (M00432)
  Pyruvate oxidation, pyruvate => acetyl-CoA (M00307)
